# Cardiolipin Biosynthesis CL(i-16:0/17:0/18:0/i-19:0) (PW239579)

Organism: Homo sapiens
Category: Metabolic

## Description
Cardiolipin (CL) is an important component of the inner mitochondrial membrane where it constitutes about 20% of the total lipid composition. It is essential for the optimal function of numerous enzymes that are involved in mitochondrial energy metabolism (Wikipedia). Cardiolipin biosynthesis occurs mainly in the mitochondria, but there also exists an alternative synthesis route for CDP-diacylglycerol that takes place in the endoplasmic reticulum. This second route may supplement this pathway. All membrane-localized enzymes are coloured dark green in the image. First, dihydroxyacetone phosphate (or glycerone phosphate) from glycolysis is used by the cytosolic enzyme glycerol-3-phosphate dehydrogenase [NAD(+)] to synthesize sn-glycerol 3-phosphate. Second, the mitochondrial outer membrane enzyme glycerol-3-phosphate acyltransferase esterifies an acyl-group to the sn-1 position of sn-glycerol 3-phosphate to form 1-acyl-sn-glycerol 3-phosphate (lysophosphatidic acid or LPA). Third, the enzyme 1-acyl-sn-glycerol-3-phosphate acyltransferase converts LPA into phosphatidic acid (PA or 1,2-diacyl-sn-glycerol 3-phosphate) by esterifying an acyl-group to the sn-2 position of the glycerol backbone. PA is then transferred to the inner mitochondrial membrane to continue cardiolipin synthesis. Fourth, magnesium-dependent phosphatidate cytidylyltransferase catalyzes the conversion of PA into CDP-diacylglycerol. Fifth, CDP-diacylglycerol--glycerol-3-phosphate 3-phosphatidyltransferase synthesizes phosphatidylglycerophosphate (PGP). Sixth, phosphatidylglycerophosphatase and protein-tyrosine phosphatase dephosphorylates PGP to form phosphatidylglycerol (PG). Last, cardiolipin synthase catalyzes the synthesis of cardiolipin by transferring a phosphatidyl group from a second CDP-diacylglycerol to PG. It requires a divalent metal cation cofactor.

## Proteins
Glycerol-3-phosphate dehydrogenase [NAD(+)], cytoplasmic (GPD1, P21695); 1-Acyl-sn-glycerol-3-phosphate acyltransferase epsilon (AGPAT5, Q9NUQ2); Phosphatidate cytidylyltransferase 2 (CDS2, O95674); CDP-diacylglycerol--glycerol-3-phosphate 3-phosphatidyltransferase, mitochondrial (PGS1, Q32NB8); Phosphatidylglycerophosphatase and protein-tyrosine phosphatase 1 (PTPMT1, Q8WUK0); Cardiolipin synthase (CRLS1, Q9UJA2); Glycerol-3-phosphate acyltransferase

## Genes in the diagram
GPAM

## Metabolites
Coenzyme A; Cytidine monophosphate; Cytidine triphosphate; Dihydroxyacetone phosphate; Glycerol 3-phosphate; Heptadecanoyl-CoA; Hydrogen Ion; Isohexadecanoyl-CoA; NAD; NADH; PG(16:0/16:0); Phosphate; Pyrophosphate; Water

## Reactions among these elements
1. Dihydroxyacetone phosphate + NADH => Glycerol 3-phosphate + NAD; catalysed by Glycerol-3-phosphate dehydrogenase [NAD(+)], cytoplasmic (GPD1)

## References
PMID 16678169, PMID 21173190, PMID 22409430, PMID 16460752